One subsystem of 2702.191 (emmamglass/bacterialvaginosis_interactions), a genome-scale metabolic model of Gardnerella vaginalis: 7 reactions and 4 genes.
The model file names no subsystems; reactions are grouped by the subsystem or pathway that their identifiers have in BiGG, VMH, KEGG or MetaCyc, so a group may be only a fragment of its pathway.
Gene identifiers with a prefix, such as mbar:MSBR2_2594, appear to be sequence matches in KEGG and can belong to other species.

1. R08774, EC 2.1.1.201
   2-Polyprenyl-6-methoxy-1,4-benzoquinone + S-Adenosyl-L-methionine <-> 2-Polyprenyl-3-methyl-6-methoxy-1,4-benzoquinone + S-Adenosyl-homocysteine + H+  (cytosol)
   Genes: mbar:MSBR2_2594

2. S-Adenosyl-L-Methione:Demethylmenaquinone Methyltransferase, EC 2.1.1.163
   2dmmq7 + S-Adenosyl-L-methionine <-> mql7 + S-Adenosyl-homocysteine + H+  (cytosol)
   Genes: mbar:MSBR2_2594

3. S-adenosyl-L-methione:demethylmenaquinol methyltransferase, EC 2.1.1.163
   Demethylmenaquinol + S-Adenosyl-L-methionine <-> Menaquinol + S-Adenosyl-homocysteine + H+  (cytosol)
   Genes: mbar:MSBR2_2594

4. rxn03397_c, EC 2.1.1.201
   2-Octaprenyl-6-methoxy-1,4-benzoquinone + S-Adenosyl-L-methionine -> 2-Octaprenyl-3-methyl-6-methoxy-1,4-benzoquinone + S-Adenosyl-homocysteine + H+  (cytosol)
   Genes: mbar:MSBR2_2594

5. Tyrosine Transaminase, EC 2.6.1.1, 2.6.1.5, 2.6.1.57
   2-Oxoglutarate + L-Tyrosine <-> L-Glutamate + p-hydroxyphenylpyruvate  (cytosol)
   Genes: gvh:HMPREF9231_0222 or gvh:HMPREF9231_1230

6. rxn04673, EC 2.5.1.-
   1-4-Dihydroxy-2-naphthoate + Phytyl diphosphate -> Demethylphylloquinone + CO2 + PPi + 2 H+  (cytosol)
   Genes: gvh:HMPREF9231_0993

7. rxn04674, EC 2.1.1.163
   Demethylphylloquinone + S-Adenosyl-L-methionine -> Vitamin K1 + S-Adenosyl-homocysteine + H+  (cytosol)
   Genes: mbar:MSBR2_2594

Genes: mbar:MSBR2_2594, gvh:HMPREF9231_0222, gvh:HMPREF9231_1230, gvh:HMPREF9231_0993

Subsystem: Ubiquinone and other terpenoid-quinone biosynthesis